One subsystem of Lactobacillus fermentum strain 279 (Tjmoutinho/Lactobacillus), a genome-scale metabolic model of Limosilactobacillus fermentum: 4 reactions and 5 genes.
The model file names no subsystems; reactions are grouped by the subsystem or pathway that their identifiers have in BiGG, VMH, KEGG or MetaCyc, so a group may be only a fragment of its pathway.

1. 2-phenylacetamide amidohydrolase, EC 3.5.1.4
   H2O + H+ + 2-Phenylacetamide <-> NH3 + PACT  (cytosol)
   Genes: 1613_._165_._peg_._1446

2. acetaldehyde:NAD+ oxidoreductase (CoA-acetylating), EC 1.2.1.10
   NAD + CoA + Acetaldehyde <-> NADH + Acetyl-CoA + H+  (cytosol)
   Genes: 1613_._165_._peg_._1513

3. (S)-3-hydroxyacyl-CoA:NAD+ oxidoreductase, EC 1.1.1.157, 1.1.1.35
   NAD + 4 H+ + (3S)-3-Hydroxyadipyl-CoA <-> NADH + 3-Oxoadipyl-CoA  (cytosol)
   Genes: 1613_._165_._peg_._1028 or 1613_._165_._peg_._1028

4. L-Phenylalanine:2-oxoglutarate aminotransferase, EC 2.6.1.1, 2.6.1.5, 2.6.1.57
   2-Oxoglutarate + L-Phenylalanine <-> L-Glutamate + Phenylpyruvate  (cytosol)
   Genes: 1613_._165_._peg_._964 or 1613_._165_._peg_._411

Subsystem: Phenylalanine metabolism